One subsystem of model (nauvalrajwaa/GSMM_builder), a genome-scale metabolic model of Escherichia coli str. K-12 substr. MG1655: 18 reactions and 22 genes.
The model file names no subsystems; reactions are grouped by the subsystem or pathway that their identifiers have in BiGG, VMH, KEGG or MetaCyc, so a group may be only a fragment of its pathway.

reaction | equation | compartment | EC | gene rule | PMID
Homoserine O-succinyltransferase | L-Homoserine + Succinyl-CoA => CoA + O-Succinyl-L-homoserine | cytosol | 2.3.1.46 | metA [b4013] | -
O-succinylhomoserine lyase (L-cysteine) | L-Cysteine + O-Succinyl-L-homoserine => L-Cystathionine + H+ + Succinate | cytosol | 2.5.1.48 | metB [b3939] | -
Cystathionine b-lyase | L-Cystathionine + H2O => L-Homocysteine + Ammonium + Pyruvate | cytosol | 4.4.1.8 | malY [b1622] or metC [b3008] | -
Homocysteine S-methyltransferase | S-Adenosyl-L-methionine + L-Homocysteine => S-Adenosyl-L-homocysteine + H+ + L-Methionine | cytosol | 2.1.1.10 | rsmH [b0082] or mmuM [b0261] | -
S-adenosylhomocysteine nucleosidase | S-Adenosyl-L-homocysteine + H2O => Adenine + S-Ribosyl-L-homocysteine | cytosol | 3.2.2.9 | mtn [b0159] | -
S-ribosylhomocysteine cleavage enzyme | S-Ribosyl-L-homocysteine => 4,5-dihydroxy-2,3-pentanedione + L-Homocysteine | cytosol | 4.4.1.21 | luxS [b2687] | -
Autoinducer-2 kinase | ATP + 4,5-dihydroxy-2,3-pentanedione => ADP + (4S)-4-hydroxy-5-phosphonooxypentane-2,3-dione + H+ | cytosol | - | lsrK [b1511] | -
Phospho-AI-2 isomerase | (4S)-4-hydroxy-5-phosphonooxypentane-2,3-dione => 3-hydroxy-5-phosphonooxypentane-2,4-dione | cytosol | - | lsrG [b1518] | -
3-hydroxy-2,4-pentadione 5-phosphate thiolase | CoA + 3-hydroxy-5-phosphonooxypentane-2,4-dione => Acetyl-CoA + Dihydroxyacetone phosphate | cytosol | - | lsrF [b1517] | -
4,5-dihydroxy-2,3-pentanedione cyclization (spontaneous) | 4,5-dihydroxy-2,3-pentanedione => (2R,4S)-2-methyl-2,4-dihydroxydihydrofuran-3-one | cytosol | - | none (spontaneous) | -
(2R,4S)-2-methyl-2,3,3,4-tetrahydroxytetrahydrofuran synthesis (spontaneous) | H2O + (2R,4S)-2-methyl-2,4-dihydroxydihydrofuran-3-one => (2R,4S)-2-methyl-2,3,3,4-tetrahydroxytetrahydrofuran | cytosol | - | none (spontaneous) | -
Homocysteine Methyltransferase | L-Homocysteine + S-Methyl-L-methionine => H+ + 2 L-Methionine | cytosol | 2.1.1.10 | mmuM [b0261] | -
Methionine adenosyltransferase | ATP + H2O + L-Methionine => S-Adenosyl-L-methionine + Phosphate + Diphosphate | cytosol | 2.5.1.6 | metK [b2942] | -
Cytosine 5 methyltransferase | S-Adenosyl-L-methionine + Cytosine <=> 5-Methylcytosine + S-Adenosyl-L-homocysteine + H+ | cytosol | 2.1.1.37 | - | -
Methionine g lyase | H2O + L-Methionine => 2-Oxobutanoate + Methanethiol + Ammonium | cytosol | 4.4.1.11 | yhfS [b3376] | -
Methionine synthase | 5-Methyltetrahydrofolate + L-Homocysteine => H+ + L-Methionine + 5,6,7,8-Tetrahydrofolate | cytosol | 2.1.1.13 | metE [b3829] or metH [b4019] | -
L-methionine-S-oxide reductase | L-Methionine Sulfoxide + Reduced thioredoxin => H2O + L-Methionine + Oxidized thioredoxin | cytosol | 1.8.4.13, 1.8.4.14 | cnoX [b0492] or trxC [b2582] or trxA [b3781] or (trxC [b2582] and bisC [b3551]) or (trxC [b2582] and msrA [b4219]) or (bisC [b3551] and trxA [b3781]) or (trxA [b3781] and msrA [b4219]) | -
L-methionine-R-sulfoxide reductase | L-methionine-R-sulfoxide + Reduced thioredoxin => H2O + L-Methionine + Oxidized thioredoxin | cytosol | 1.8.4.14 | cnoX [b0492] or trxC [b2582] or trxA [b3781] or (msrB [b1778] and trxC [b2582]) or (msrB [b1778] and trxA [b3781]) or (msrC [b1832] and trxC [b2582]) or (msrC [b1832] and trxA [b3781]) | -

Genes: mtn, lsrK, malY, metC, rsmH, mmuM, metA, metK, yhfS, metE, metH, cnoX, trxC, trxA, bisC, msrA, msrB, msrC, lsrG, lsrF, luxS, metB

Subsystem: Methionine Metabolism